Valine, leucine and isoleucine biosynthesis in an organism or community that the file does not name
Subsystem of bin5.mdl (vicru93/Community-scale-metabolic-modelling-in-AD), a genome-scale metabolic model of an organism or community that the file does not name. It holds 7 reactions.
The model file names no subsystems; reactions are grouped by the subsystem or pathway that their identifiers have in BiGG, VMH, KEGG or MetaCyc, so a group may be only a fragment of its pathway.

- H+ + 2-isopropyl-3-oxosuccinate -> CO2 + 4MOP in the cytosol. 2-Oxo-4-methyl-3-carboxypentanoate decarboxylation, no gene assigned.
- 3-Methyl-2-oxobutanoate + H2O + Acetyl-CoA -> 2-Isopropylmalate + CoA + H+ in the cytosol. acetyl-CoA:3-methyl-2-oxobutanoate C-acetyltransferase (thioester-hydrolysing, carboxymethyl-forming) (EC 4.1.3.12, 2.3.3.13), no gene assigned.
- Pyruvate + H+ + 2-Oxobutyrate -> CO2 + 2-Aceto-2-hydroxybutanoate in the cytosol. pyruvate:2-oxobutanoate acetaldehydetransferase (decarboxylating) (EC 2.2.1.6), no gene assigned.
- 2-Aceto-2-hydroxybutanoate -> (R)-3-Hydroxy-3-methyl-2-oxopentanoate in the cytosol. (S)-2-Aceto-2-hydroxybutanoate:NADP+ oxidoreductase (isomerizing) (EC 5.4.99.3, 1.1.1.86), no gene assigned.
- NADPH + H+ + (R)-3-Hydroxy-3-methyl-2-oxopentanoate -> 2,3-Dihydroxy-3-methylvalerate + NADP in the cytosol. (R)-2,3-Dihydroxy-3-methylpentanoate:NADP+ oxidoreductase (isomerizing) (EC 1.1.1.86), no gene assigned.
- 2,3-Dihydroxy-3-methylvalerate -> H2O + 3MOP in the cytosol. (R)-2,3-Dihydroxy-3-methylpentanoate hydro-lyase (EC 4.2.1.9), no gene assigned.
- 3MOP + NADH + NH3 + H+ -> H2O + NAD + L-Isoleucine in the cytosol. L-Isoleucine:NAD+ oxidoreductase(deaminating) (EC 1.4.1.9), no gene assigned.